One subsystem of EMBL GEMs Streptococcus gordonii str Challis substr CH1, a genome-scale metabolic model of Streptococcus gordonii str Challis substr CH1: 14 reactions and 10 genes.
The model file names no subsystems; reactions are grouped by the subsystem or pathway that their identifiers have in BiGG, VMH, KEGG or MetaCyc, so a group may be only a fragment of its pathway.

- 2 H+ + 5forthf c => 5,10-Methenyltetrahydrofolate + Ammonium in the cytosol. Formimidoyltransferase cyclodeaminase reversible (EC 4.3.1.4), no gene assigned.
- H2O + 5,10-Methenyltetrahydrofolate <=> 10-Formyltetrahydrofolate + H+ in the cytosol. Methenyltetrahydrofolate cyclohydrolase (EC 3.5.4.9), encoded by WP_012000162.1 or WP_012000611.1 or WP_012130841.1.
- 5,10-Methylenetetrahydrofolate + NADP+ <=> 5,10-Methenyltetrahydrofolate + NADPH in the cytosol. Methylenetetrahydrofolate dehydrogenase (NADP) (EC 1.5.1.5), encoded by WP_012000162.1.
- H2O + 5,10-Methenyltetrahydrofolate => 5-Formyltetrahydrofolate + H+ in the cytosol. Tetrahydrofolate aminomethyltransferase (EC 2.1.2.10), encoded by WP_012000557.1.
- 5-Formyltetrahydrofolate + ATP => ADP + 5,10-Methenyltetrahydrofolate + Phosphate in the cytosol. 5 formethyltetrahydrofolate cyclo ligase (EC 6.3.3.2), encoded by WP_011999702.1.
- 5-Formyltetrahydrofolate + L-Glutamate + H+ => 5,6,7,8-Tetrahydrofolate + N-Formyl-L-glutamate in the cytosol. 5-Formyltetrahydrofolate (EC 2.1.2.5), encoded by ftcD.
- ATP + Formate + 5,6,7,8-Tetrahydrofolate => 10-Formyltetrahydrofolate + ADP + Phosphate in the cytosol. Formate-tetrahydrofolate ligase (EC 6.3.4.3), encoded by WP_012130842.1.
- L-Glutamate + 5forthf c <=> H+ + 5,6,7,8-Tetrahydrofolate + N-Formimidoyl-L-glutamate in the cytosol. Formimidoyltransferase cyclodeaminase (EC 4.3.1.4), encoded by ftcD.
- Glycolaldehyde + H2O + NAD+ => Glycolate + 2 H+ + NADH in the cytosol. Glycolaldehyde dehydrogenase (EC 1.2.1.21), no gene assigned.
- ATP + 2 Amino 4 hydroxy 6 hydroxymethyl 7 8 dihydropteridine => AMP + H+ + 2 Amino 4 hydroxy 6 hydroxymethyl 7 8 dihydropteridine diphosphate in the cytosol. 2-amino-4-hydroxy-6-hydroxymethyldihydropteridine diphosphokinase, encoded by WP_012130930.1.
- 4-Aminobenzoate + 2 Amino 4 hydroxy 6 hydroxymethyl 7 8 dihydropteridine diphosphate => Dihydropteroate + Diphosphate in the cytosol. Dihydropteroate synthase (EC 2.5.1.15), encoded by WP_012130932.1.
- 2 H+ + 5,10-Methylenetetrahydrofolate + NADH => 5-Methyltetrahydrofolate + NAD+ in the cytosol. 5,10-methylenetetrahydrofolate reductase (NADH) (EC 1.5.1.20), encoded by WP_011999839.1.
- H+ + 5,10-Methylenetetrahydrofolate + NADH => 5-Methyltetrahydrofolate + NAD+ in the cytosol. 5,10-methylenetetrahydrofolate reductase (NADH) (EC 1.5.1.20), encoded by WP_011999839.1.
- 2 H+ + 5,10-Methylenetetrahydrofolate + NADPH => 5-Methyltetrahydrofolate + NADP+ in the cytosol. 5 10 methylenetetrahydrofolatereductase  NADPH (EC 1.5.1.20), encoded by WP_011999839.1.

Genes: WP_012130932.1, WP_011999702.1, WP_012130842.1, ftcD, WP_012130930.1, WP_012000162.1, WP_012000611.1, WP_012130841.1, WP_011999839.1, WP_012000557.1

Subsystem: Folate Metabolism